Pathway: Metabolic pathways - Castor canadensis (American beaver) (part 7 of 15)
KEGG pathway ccan01100
Organism: Castor canadensis (American beaver) (Eukaryotes > Animals > Mammals > Rodents)
Derived from the reference map by orthology, which does not show that the pathway is active here.

## Lipoic acid biosynthesis, plants and bacteria, octanoyl-ACP => dihydrolipoyl-E2/H (module M00881, partly present)
1. Octanoyl-[acp] <=> [Lipoyl-carrier protein E2]-N6-octanoyl-L-lysine. Octanoyl-[acp] + Lipoyl-carrier protein E2 <=> [Lipoyl-carrier protein E2]-N6-octanoyl-L-lysine + Acyl-carrier protein (R12427, EC 2.3.1.181). Catalysed by lipoyltransferase 1: Lipt1.
2. [Lipoyl-carrier protein E2]-N6-octanoyl-L-lysine <=> Enzyme N6-(dihydrolipoyl)lysine. [Lipoyl-carrier protein E2]-N6-octanoyl-L-lysine + [Fe-S] cluster scaffold protein carrying a [4Fe-4S]2+ cluster + 2 S-Adenosyl-L-methionine + 2 Reduced [2Fe-2S] ferredoxin + 8 H+ <=> Enzyme N6-(dihydrolipoyl)lysine + [Fe-S] cluster scaffold protein + 2 Hydrogen sulfide + 4 Fe2+ + 2 L-Methionine + 2 5'-Deoxyadenosine + 2 Oxidized [2Fe-2S] ferredoxin (R12423, EC 2.8.1.8). Catalysed by lipoyl synthase: Lias.
3. From the substrate of step 1: Octanoyl-[acp] <=> [Glycine cleavage system H]-N6-octanoyl-L-lysine. Reaction R12428 (Lipt2), as in step 1 of module M00883.
4. [Glycine cleavage system H]-N6-octanoyl-L-lysine <=> Dihydrolipoylprotein. Reaction R12424 (Lias), as in step 2 of module M00883.

## Adenine ribonucleotide biosynthesis, IMP => ADP,ATP (module M00049, partly present)
1. IMP <=> N6-(1,2-Dicarboxyethyl)-AMP. GTP + IMP + L-Aspartate <=> GDP + Orthophosphate + N6-(1,2-Dicarboxyethyl)-AMP (R01135, EC 6.3.4.4). Catalysed by adenylosuccinate synthase: Adss1 (109691809), Adss2 (109700206).
2. N6-(1,2-Dicarboxyethyl)-AMP <=> AMP. Reaction R01083. No gene is listed for this step.
3. AMP => ADP. ATP + AMP <=> 2 ADP (R00127, EC 2.7.4.3). Catalysed by adenylate kinase: Ak5 (109680306), 109680307, Ak1 (109686787), Ak2 (109692976), Ak7 (109697408), Ak4 (109699324), 109699766, Ak8 (109702055); adenylate kinase: Ak6 (109685705); adenylate/nucleoside-diphosphate kinase: Ak9. Alternatively: Nucleoside triphosphate + AMP <=> NDP + ADP (R00333, EC 2.7.4.10). Catalysed by nucleoside-triphosphate--adenylate kinase: Ak3 (109697541).
4. ADP <=> ATP. ATP + NDP <=> ADP + Nucleoside triphosphate (R00331, EC 2.7.4.6). Catalysed by nucleoside-diphosphate kinase: Nme3, 109694172, Nme1, Nme4, Nme6; adenylate/nucleoside-diphosphate kinase: Ak9.

## Pyrimidine ribonucleotide biosynthesis, UMP => UDP/UTP,CDP/CTP (module M00052, partly present)
1. UMP <=> UDP. ATP + UMP <=> ADP + UDP (R00158, EC 2.7.4.14). Catalysed by UMP-CMP kinase: Cmpk1 (109699348); UMP-CMP kinase 2, mitochondrial: Cmpk2 (109701851).
2. UDP <=> UTP. ATP + UDP <=> ADP + UTP (R00156, EC 2.7.4.6). Catalysed by nucleoside-diphosphate kinase: Nme3, 109694172, Nme1, Nme4, Nme6; adenylate/nucleoside-diphosphate kinase: Ak9.
3. UTP <=> CTP. Reaction R00571 or R00573. No gene is listed for this step.
4. CTP <=> CDP. ATP + CDP <=> ADP + CTP (R00570, EC 2.7.4.6). Catalysed by nucleoside-diphosphate kinase: Nme3, 109694172, Nme1, Nme4, Nme6; adenylate/nucleoside-diphosphate kinase: Ak9.

## Inositol phosphate metabolism, Ins(1,3,4,5)P4 => Ins(1,3,4)P3 => myo-inositol (module M00131, partly present)
1. 1D-myo-Inositol 1,3,4,5-tetrakisphosphate <=> 1D-myo-Inositol 1,3,4-trisphosphate. 1D-myo-Inositol 1,3,4,5-tetrakisphosphate + H2O <=> 1D-myo-Inositol 1,3,4-trisphosphate + Orthophosphate (R03430, EC 3.1.3.56). Catalysed by inositol polyphosphate 5-phosphatase INPP5A: Inpp5a (109698635); inositol polyphosphate 5-phosphatase INPP5J/K: Inpp5k (109682597), Inpp5j (109696904).
2. 1D-myo-Inositol 1,3,4-trisphosphate <=> D-myo-Inositol 3,4-bisphosphate. Reaction R03427. No gene is listed for this step.
3. D-myo-Inositol 3,4-bisphosphate <=> 1D-myo-Inositol 3-phosphate. D-myo-Inositol 3,4-bisphosphate + H2O <=> 1D-myo-Inositol 3-phosphate + Orthophosphate (R04372, EC 3.1.3.66). Catalysed by inositol polyphosphate-4-phosphatase: Inpp4b (109687366), Inpp4a (109694386).
4. 1D-myo-Inositol 3-phosphate <=> myo-Inositol. 1D-myo-Inositol 3-phosphate + H2O <=> myo-Inositol + Orthophosphate (R01187, EC 3.1.3.25). Catalysed by myo-inositol-1(or 4)-monophosphatase: Impa1 (109694638), Impa2 (109696087).

## Melatonin biosynthesis, animals, tryptophan => serotonin => melatonin (module M00037, partly present)
1. L-Tryptophan <=> 5-Hydroxy-L-tryptophan. Tetrahydrobiopterin + L-Tryptophan + Oxygen <=> 5-Hydroxy-L-tryptophan + Dihydrobiopterin + H2O (R01814, EC 1.14.16.4). Catalysed by tryptophan 5-monooxygenase: Tph1 (109679995).
2. 5-Hydroxy-L-tryptophan <=> Serotonin. 5-Hydroxy-L-tryptophan <=> Serotonin + CO2 (R02701, EC 4.1.1.28). Catalysed by aromatic-L-amino-acid/L-tryptophan decarboxylase: Ddc.
3. Serotonin <=> N-Acetylserotonin. Acetyl-CoA + Serotonin <=> CoA + N-Acetylserotonin (R02911, EC 2.3.1.87). Catalysed by arylalkylamine N-acetyltransferase: Aanat (109685598).
4. N-Acetylserotonin <=> Melatonin. Reaction R03130. No gene is listed for this step.

## C21-Steroid hormone biosynthesis, progesterone => corticosterone/aldosterone (module M00108, partly present)
1. Progesterone <=> 11-Deoxycorticosterone. Progesterone + [Reduced NADPH---hemoprotein reductase] + Oxygen <=> 11-Deoxycorticosterone + [Oxidized NADPH---hemoprotein reductase] + H2O (R02213, EC 1.14.14.16). Catalysed by steroid 21-monooxygenase: Cyp21a2.
2. 11-Deoxycorticosterone <=> Corticosterone. 11-Deoxycorticosterone + 2 Reduced ferredoxin + Oxygen + 2 H+ <=> Corticosterone + 2 Oxidized ferredoxin + H2O (R03851, EC 1.14.15.4). Catalysed by steroid 11beta-monooxygenase: Cyp11b2, 109681816.
3. Corticosterone <=> 18-Hydroxycorticosterone. Reaction R03262. No gene is listed for this step.
4. 18-Hydroxycorticosterone <=> Aldosterone. Reaction R03263. No gene is listed for this step.

## Serine biosynthesis, glycerate-3P => serine (module M00020, partly present)
1. 3-Phospho-D-glycerate <=> 3-Phosphonooxypyruvate. 3-Phospho-D-glycerate + NAD+ <=> 3-Phosphonooxypyruvate + NADH + H+ (R01513, EC 1.1.1.95). Catalysed by D-3-phosphoglycerate dehydrogenase / 2-oxoglutarate reductase: Phgdh (109702723).
2. 3-Phosphonooxypyruvate <=> O-Phospho-L-serine. O-Phospho-L-serine + 2-Oxoglutarate <=> 3-Phosphonooxypyruvate + L-Glutamate (R04173, EC 2.6.1.52). Catalysed by phosphoserine aminotransferase: Psat1 (109694686).
3. O-Phospho-L-serine <=> L-Serine. Reaction R00582. No gene is listed for this step.

## Phosphatidylethanolamine (PE) biosynthesis, PA => PS => PE (module M00093, partly present)
1. Phosphatidate <=> CDP-diacylglycerol. CTP + Phosphatidate <=> Diphosphate + CDP-diacylglycerol (R01799, EC 2.7.7.41). Catalysed by phosphatidate cytidylyltransferase: Cds1 (109690803), Cds2 (109695680).
2. CDP-diacylglycerol <=> Phosphatidylserine. Reaction R01800. No gene is listed for this step.
3. Phosphatidylserine <=> Phosphatidylethanolamine. Phosphatidylserine <=> Phosphatidylethanolamine + CO2 (R02055, EC 4.1.1.65). Catalysed by phosphatidylserine decarboxylase: Pisd (109696908).

## Further reactions
  Obtusifoliol <=> 4alpha-Methyl-5alpha-ergosta-8,14,24(28)-trien-3beta-ol. Obtusifoliol + 3 [Reduced NADPH---hemoprotein reductase] + 3 Oxygen <=> 4alpha-Methyl-5alpha-ergosta-8,14,24(28)-trien-3beta-ol + Formate + 3 [Oxidized NADPH---hemoprotein reductase] + 4 H2O (R05731, EC 1.14.14.154). Catalysed by sterol 14alpha-demethylase: Cyp51a1.
  4alpha-Methyl-5alpha-ergosta-8,14,24(28)-trien-3beta-ol <=> 4alpha-Methylfecosterol. 4alpha-Methyl-5alpha-ergosta-8,14,24(28)-trien-3beta-ol + NADPH + H+ <=> 4alpha-Methylfecosterol + NADP+ (R07483, EC 1.3.1.70). Catalysed by Delta14-sterol reductase: Tm7sf2.
  4alpha-Methylfecosterol <=> 24-Methylenelophenol (R07484, EC 5.3.3.5). Catalysed by cholestenol Delta-isomerase: Ebp.
  Delta7-Avenasterol <=> 5-Dehydroavenasterol. Delta7-Avenasterol + 2 Ferrocytochrome b5 + Oxygen + 2 H+ <=> 5-Dehydroavenasterol + 2 Ferricytochrome b5 + 2 H2O (R07486, EC 1.14.19.20). Catalysed by Delta7-sterol 5-desaturase: Sc5d.
  5-Dehydroavenasterol <=> Isofucosterol (R07487, EC 1.3.1.21). Catalysed by 7-dehydrocholesterol reductase: Dhcr7.
  Isofucosterol <=> beta-Sitosterol. Isofucosterol + NADPH + H+ <=> beta-Sitosterol + NADP+ (R07488, EC 1.3.1.-). Catalysed by Delta24-sterol reductase: Dhcr24.
  Episterol <=> 5-Dehydroepisterol. Episterol + 2 Ferrocytochrome b5 + Oxygen + 2 H+ <=> 5-Dehydroepisterol + 2 Ferricytochrome b5 + 2 H2O (R07491, EC 1.14.19.20). Catalysed by Delta7-sterol 5-desaturase: Sc5d.
  5-Dehydroepisterol <=> 24-Methylenecholesterol (R07492, EC 1.3.1.21). Catalysed by 7-dehydrocholesterol reductase: Dhcr7.
  24-Methylenecholesterol <=> Campesterol. 24-Methylenecholesterol + NADPH + H+ <=> Campesterol + NADP+ (R07493, EC 1.3.1.-). Catalysed by Delta24-sterol reductase: Dhcr24.
  (3S)-Citramalyl-CoA <=> Acetyl-CoA + Pyruvate (R00237, EC 4.1.3.25). Catalysed by (S)-citramalyl-CoA lyase: Clybl (109684496).
  OPC8-CoA <=> trans-2-Enoyl-OPC8-CoA. OPC8-CoA + FAD <=> trans-2-Enoyl-OPC8-CoA + FADH2 (R07888, EC 1.3.3.6). Catalysed by acyl-CoA oxidase: Acox1, Acox3.
  3-Oxo-OPC8-CoA <=> OPC6-CoA. OPC6-CoA + Acetyl-CoA <=> CoA + 3-Oxo-OPC8-CoA (R07891, EC 2.3.1.16). Catalysed by acetyl-CoA acyltransferase 1: Acaa1, 109695737.
  OPC6-CoA <=> trans-2-Enoyl-OPC6-CoA. OPC6-CoA + FAD <=> trans-2-Enoyl-OPC6-CoA + FADH2 (R07892, EC 1.3.3.6). Catalysed by acyl-CoA oxidase: Acox1, Acox3.
  3-Oxo-OPC6-CoA <=> OPC4-CoA. OPC4-CoA + Acetyl-CoA <=> CoA + 3-Oxo-OPC6-CoA (R07895, EC 2.3.1.16). Catalysed by acetyl-CoA acyltransferase 1: Acaa1, 109695737.
  OPC4-CoA <=> trans-2-Enoyl-OPC4-CoA. OPC4-CoA + FAD <=> trans-2-Enoyl-OPC4-CoA + FADH2 (R07896, EC 1.3.3.6). Catalysed by acyl-CoA oxidase: Acox1, Acox3.
  3-Oxo-OPC4-CoA <=> (+)-7-Isojasmonic acid CoA. (+)-7-Isojasmonic acid CoA + Acetyl-CoA <=> CoA + 3-Oxo-OPC4-CoA (R07899, EC 2.3.1.16). Catalysed by acetyl-CoA acyltransferase 1: Acaa1, 109695737.
  Pyruvate <=> Oxaloacetate. ATP + Pyruvate + HCO3- <=> ADP + Orthophosphate + Oxaloacetate (R00344, EC 6.4.1.1). Catalysed by pyruvate carboxylase: Pc (109687114).
  Citrate <=> Acetyl-CoA. ATP + Citrate + CoA <=> ADP + Orthophosphate + Acetyl-CoA + Oxaloacetate (R00352, EC 2.3.3.8). Catalysed by ATP citrate (pro-S)-lyase: Acly (109695762).
  (2S)-Ethylmalonyl-CoA <=> (2R)-Ethylmalonyl-CoA (R09979, EC 5.1.99.1). Catalysed by methylmalonyl-CoA/ethylmalonyl-CoA epimerase: Mcee.
  2-Oxoglutarate <=> L-Glutamate. L-Glutamate + NADP+ + H2O <=> 2-Oxoglutarate + Ammonia + NADPH + H+ (R00248, EC 1.4.1.3). Catalysed by glutamate dehydrogenase (NAD(P)+): Glud1 (109684773).
  D-Erythrose 4-phosphate + Glycerone phosphate <=> Sedoheptulose 1,7-bisphosphate. Sedoheptulose 1,7-bisphosphate <=> Glycerone phosphate + D-Erythrose 4-phosphate (R01829, EC 4.1.2.13). Catalysed by fructose-bisphosphate aldolase, class I: Aldoa, Aldoc, Aldob.
  3-Methyl-2-oxobutanoic acid <=> L-Valine. L-Valine + 2-Oxoglutarate <=> 3-Methyl-2-oxobutanoic acid + L-Glutamate (R01214, EC 2.6.1.42). Catalysed by branched-chain amino acid aminotransferase: Bcat1, Bcat2.
  (S)-3-Methyl-2-oxopentanoic acid <=> L-Isoleucine. L-Isoleucine + 2-Oxoglutarate <=> (S)-3-Methyl-2-oxopentanoic acid + L-Glutamate (R02199, EC 2.6.1.42). Catalysed by branched-chain amino acid aminotransferase: Bcat1, Bcat2.
  D-Glycerate <=> 2-Phospho-D-glycerate. D-Glycerate + ATP <=> 2-Phospho-D-glycerate + ADP (R08572, EC 2.7.1.165). Catalysed by glycerate 2-kinase: Glyctk (109696304).
  L-Glutamate <=> L-Glutamyl-tRNA(Glu). tRNA(Glu) + L-Glutamate + ATP <=> L-Glutamyl-tRNA(Glu) + Diphosphate + AMP (R05578, EC 6.1.1.17). Catalysed by glutamyl-tRNA synthetase: Ears2 (109699644); bifunctional glutamyl/prolyl-tRNA synthetase: Eprs1 (109682484).
  Malonyl-[acp] methyl ester <=> 3-Ketoglutaryl-[acp] methyl ester. Malonyl-[acp] methyl ester + Malonyl-[acyl-carrier protein] <=> 3-Ketoglutaryl-[acp] methyl ester + CO2 + Acyl-carrier protein (R10115, EC 2.3.1.179). Catalysed by 3-oxoacyl-[acyl-carrier-protein] synthase II: Oxsm.
  Glutaryl-[acp] methyl ester <=> 3-Ketopimeloyl-[acp] methyl ester. Glutaryl-[acp] methyl ester + Malonyl-[acyl-carrier protein] <=> 3-Ketopimeloyl-[acp] methyl ester + CO2 + Acyl-carrier protein (R10119, EC 2.3.1.179). Catalysed by 3-oxoacyl-[acyl-carrier-protein] synthase II: Oxsm.
  Uridine <=> alpha-D-Ribose 1-phosphate. Uridine + Orthophosphate <=> Uracil + alpha-D-Ribose 1-phosphate (R01876, EC 2.4.2.3). Catalysed by uridine phosphorylase: Upp2 (109674898), 109677014, Upp1 (109687516), 109696415, 109702334.
  Riboflavin <=> FMN. ATP + Riboflavin <=> ADP + FMN (R00549, EC 2.7.1.26). Catalysed by riboflavin kinase: Rfk (109693364).
  FMN <=> FAD. ATP + FMN <=> Diphosphate + FAD (R00161, EC 2.7.7.2). Catalysed by FAD synthetase: Flad1 (109688028).
  5-Methoxy-2-methyl-3-(all-trans-polyprenyl)benzene-1,4-diol <=> 3-Demethylubiquinol. 5-Methoxy-2-methyl-3-(all-trans-polyprenyl)benzene-1,4-diol + Reduced acceptor + Oxygen <=> 3-Demethylubiquinol + Acceptor + H2O (R12067, EC 1.14.99.60). Catalysed by 3-demethoxyubiquinol 3-hydroxylase: Coq7.
  L-Cystathionine <=> L-Homocysteine. L-Cystathionine + H2O <=> L-Homocysteine + Ammonia + Pyruvate (R01286, EC 4.4.1.13). Catalysed by kynurenine---oxoglutarate transaminase / cysteine-S-conjugate beta-lyase / glutamine---phenylpyruvate transaminase: Kyat3 (109682136), Kyat1 (109697703).
  L-Homocysteine <=> L-Methionine. 5-Methyltetrahydrofolate + L-Homocysteine <=> Tetrahydrofolate + L-Methionine (R00946, EC 2.1.1.13). Catalysed by 5-methyltetrahydrofolate--homocysteine methyltransferase: Mtr (109682326).
  Cob(II)yrinate a,c diamide <=> Adenosyl cobyrinate a,c diamide. 2 ATP + 2 Cob(II)yrinate a,c diamide + [Reduced NADPH---hemoprotein reductase] <=> 2 Triphosphate + 2 Adenosyl cobyrinate a,c diamide + [Oxidized NADPH---hemoprotein reductase] (R12184, EC 2.5.1.17). Catalysed by cob(I)alamin adenosyltransferase: Mmab (109690554).
  5-Carboxy-2-pentenoyl-CoA <=> (3S)-3-Hydroxyadipyl-CoA. 5-Carboxy-2-pentenoyl-CoA + H2O <=> (3S)-3-Hydroxyadipyl-CoA (R06942, EC 4.2.1.17). Catalysed by enoyl-CoA hydratase: Echs1; enoyl-CoA hydratase / 3-hydroxyacyl-CoA dehydrogenase / 3,2-trans-enoyl-CoA isomerase: 109695163; enoyl-CoA hydratase / long-chain 3-hydroxyacyl-CoA dehydrogenase: Hadha.
  (3S)-3-Hydroxyadipyl-CoA <=> 3-Oxoadipyl-CoA. (3S)-3-Hydroxyadipyl-CoA + NAD+ <=> 3-Oxoadipyl-CoA + NADH + H+ (R06941, EC 1.1.1.35). Catalysed by 3-hydroxyacyl-CoA dehydrogenase: Hadh; enoyl-CoA hydratase / 3-hydroxyacyl-CoA dehydrogenase / 3,2-trans-enoyl-CoA isomerase: 109695163.
  D-Fructose 6-phosphate <=> D-Mannose 6-phosphate. D-Mannose 6-phosphate <=> D-Fructose 6-phosphate (R00772, EC 5.3.1.8). Catalysed by mannose-6-phosphate isomerase: Mpi (109695946).
  L-Galactose <=> L-Galactono-1,4-lactone. L-Galactose + NAD+ <=> L-Galactono-1,4-lactone + NADH + H+ (R07675, EC 1.1.1.122). Catalysed by D-threo-aldose 1-dehydrogenase: Hsd17b14 (109682678).
  Oxaloacetate <=> L-Aspartate. L-Aspartate + 2-Oxoglutarate <=> Oxaloacetate + L-Glutamate (R00355, EC 2.6.1.1). Catalysed by aspartate aminotransferase, cytoplasmic: Got1l1, Got1; aspartate aminotransferase, mitochondrial: Got2.
  Pyruvate <=> L-Alanine. L-Alanine + 2-Oxoglutarate <=> Pyruvate + L-Glutamate (R00258, EC 2.6.1.2). Catalysed by alanine transaminase: Gpt (109691162), Gpt2 (109696657).
  L-Glutamate <=> N-Acetyl-L-glutamate. Acetyl-CoA + L-Glutamate <=> CoA + N-Acetyl-L-glutamate (R00259, EC 2.3.1.1). Catalysed by N-acetylglutamate synthase: Nags (109697062).
  7,8-Dihydroneopterin 3'-triphosphate <=> 6-Carboxy-5,6,7,8-tetrahydropterin. 7,8-Dihydroneopterin 3'-triphosphate + H2O <=> 6-Carboxy-5,6,7,8-tetrahydropterin + Acetaldehyde + Triphosphate (R09959, EC 4.1.2.50). Catalysed by 6-pyruvoyltetrahydropterin/6-carboxytetrahydropterin synthase: Pts.
  Acetate <=> Acetyl-CoA. ATP + Acetate + CoA <=> AMP + Diphosphate + Acetyl-CoA (R00235, EC 6.2.1.1). Catalysed by acetyl-CoA synthetase: Acss1 (109691521), Acss2 (109695339).
  2-Oxo-3-hydroxy-4-phosphobutanoate <=> O-Phospho-4-hydroxy-L-threonine. O-Phospho-4-hydroxy-L-threonine + 2-Oxoglutarate <=> 2-Oxo-3-hydroxy-4-phosphobutanoate + L-Glutamate (R05085, EC 2.6.1.52). Catalysed by phosphoserine aminotransferase: Psat1.
  Pyridoxine phosphate <=> Pyridoxal phosphate. Pyridoxine phosphate + Oxygen <=> Hydrogen peroxide + Pyridoxal phosphate (R00278, EC 1.4.3.5). Catalysed by pyridoxamine 5'-phosphate oxidase: Pnpo (109680360).
  Thiamin monophosphate <=> Thiamine. Thiamin monophosphate + H2O <=> Thiamine + Orthophosphate (R02135, EC 3.1.3.1, 3.1.3.2). Catalysed by alkaline phosphatase: 109692273, 109692274, 109692277, Alpl; low molecular weight phosphotyrosine protein phosphatase: Acp1 (109694587).
  Thiamine <=> Thiamin diphosphate. ATP + Thiamine <=> AMP + Thiamin diphosphate (R00619, EC 2.7.6.2). Catalysed by thiamine pyrophosphokinase: Tpk1 (109690304).
  L-Tryptophan <=> Tryptamine. L-Tryptophan <=> Tryptamine + CO2 (R00685, EC 4.1.1.105, 4.1.1.28). Catalysed by aromatic-L-amino-acid/L-tryptophan decarboxylase: Ddc.
  2-trans,6-trans-Farnesal <=> Farnesoic acid. 2-trans,6-trans-Farnesal + NAD+ + H2O <=> Farnesoic acid + NADH + H+ (R08146, EC 1.2.1.3). Catalysed by aldehyde dehydrogenase (NAD+): Aldh1b1, Aldh16a1, Aldh3a2, Aldh2.
  L-Threonine <=> 2-Oxobutanoate. L-Threonine <=> 2-Oxobutanoate + Ammonia (R00996, EC 4.3.1.19). Catalysed by L-serine/L-threonine ammonia-lyase: Sdsl (109681956), Sds (109681963).
  L-Cystathionine <=> L-Cysteine. L-Cystathionine + H2O <=> L-Cysteine + Ammonia + 2-Oxobutanoate (R01001, EC 4.4.1.1). Catalysed by cystathionine gamma-lyase: 109676172, 109680922, Cth (109696950).
  L-Tyrosine <=> Tyramine. L-Tyrosine <=> Tyramine + CO2 (R00736, EC 4.1.1.28). Catalysed by aromatic-L-amino-acid/L-tryptophan decarboxylase: Ddc.
  Ammonia <=> L-Glutamine. ATP + L-Glutamate + Ammonia <=> ADP + Orthophosphate + L-Glutamine (R00253, EC 6.3.1.2). Catalysed by glutamine synthetase: Glul (109699371).
  (2R)-3-Sulfolactate <=> 3-Sulfopyruvate. (2R)-3-Sulfolactate + NAD+ <=> 3-Sulfopyruvate + NADH + H+ (R07136, EC 1.1.1.37). Catalysed by malate dehydrogenase: Mdh1; malate dehydrogenase: Mdh2.
  N-Acetylornithine <=> L-Ornithine. N-Acetylornithine + H2O <=> Acetate + L-Ornithine (R00669, EC 3.5.1.14). Catalysed by aminoacylase: Acy1 (109685975).
  L-Aspartate <=> beta-Alanine. L-Aspartate <=> beta-Alanine + CO2 (R00489, EC 4.1.1.11, 4.1.1.15). Catalysed by glutamate decarboxylase: Gad1, Gad2; sulfinoalanine decarboxylase / aspartate 1-decarboxylase: Gadl1 (109681524), Csad (109684068).
  Acetoacetate <=> (R)-3-Hydroxybutanoate. (R)-3-Hydroxybutanoate + NAD+ <=> Acetoacetate + NADH + H+ (R01361, EC 1.1.1.30). Catalysed by 3-hydroxybutyrate dehydrogenase: Bdh1 (109697396).
  Sarcosine <=> Glycine. Sarcosine + H2O + Oxygen <=> Glycine + Formaldehyde + Hydrogen peroxide (R00610, EC 1.5.3.1). Catalysed by sarcosine oxidase / L-pipecolate oxidase: Pipox (109683755).
  L-Serine <=> Pyruvate. L-Serine <=> Pyruvate + Ammonia (R00220, EC 4.3.1.17, 4.3.1.19). Catalysed by L-serine/L-threonine ammonia-lyase: Sdsl, Sds.
  Spermine <=> 3-Aminopropanal. Spermine + Oxygen + H2O <=> Spermidine + 3-Aminopropanal + Hydrogen peroxide (R09076, EC 1.5.3.16). Catalysed by spermine oxidase: Smox (109701346).
  3-Aminopropanal <=> beta-Alanine. 3-Aminopropanal + NAD+ + H2O <=> beta-Alanine + NADH + H+ (R00904, EC 1.2.1.3, 1.2.1.5). Catalysed by aldehyde dehydrogenase (NAD+): Aldh1b1, Aldh16a1, Aldh3a2, Aldh2; aldehyde dehydrogenase (NAD(P)+): Aldh3a1 (109688192), 109692072, Aldh3b1 (109692074); aldehyde dehydrogenase family 9 member A1: Aldh9a1; aldehyde dehydrogenase family 7 member A1: Aldh7a1.
  Caffeine <=> 1,7-Dimethylxanthine. Caffeine + NADPH + Oxygen + H+ <=> 1,7-Dimethylxanthine + NADP+ + Formaldehyde + H2O (R07939, EC 1.14.14.1). Catalysed by cytochrome P450 family 1 subfamily A2: Cyp1a2 (109695949).
  dTDP-glucose <=> dTDP-4-oxo-6-deoxy-D-glucose. dTDP-glucose <=> dTDP-4-oxo-6-deoxy-D-glucose + H2O (R06513, EC 4.2.1.46). Catalysed by dTDP-glucose 4,6-dehydratase: Tgds (109689494).
  N-Acetyl-alpha-D-galactosamine 1-phosphate <=> UDP-N-acetyl-D-galactosamine. UTP + N-Acetyl-alpha-D-galactosamine 1-phosphate <=> Diphosphate + UDP-N-acetyl-D-galactosamine (R10183, EC 2.7.7.83). Catalysed by UDP-N-acetylglucosamine/UDP-N-acetylgalactosamine diphosphorylase: Uap1, Uap1l1.
  Glycerone <=> Glycerone phosphate. ATP + Glycerone <=> ADP + Glycerone phosphate (R01011, EC 2.7.1.29). Catalysed by triose/dihydroxyacetone kinase / FAD-AMP lyase (cyclizing): Tkfc (109687386).
  L-Arginine <=> Agmatine. L-Arginine <=> Agmatine + CO2 (R00566, EC 4.1.1.19). Catalysed by arginine decarboxylase: Azin2 (109697881).
  (S)-Malate <=> Pyruvate + CO2. (S)-Malate + NADP+ <=> Pyruvate + CO2 + NADPH + H+ (R00216, EC 1.1.1.40). Catalysed by malate dehydrogenase (oxaloacetate-decarboxylating)(NADP+): Me3 (109679200), Me1 (109689313).
  Sulfate <=> Adenylyl sulfate. ATP + Sulfate <=> Diphosphate + Adenylyl sulfate (R00529, EC 2.7.7.4). Catalysed by 3'-phosphoadenosine 5'-phosphosulfate synthase: Papss2 (109681822), Papss1 (109701500).
  Adenylyl sulfate <=> 3'-Phosphoadenylyl sulfate. ATP + Adenylyl sulfate <=> ADP + 3'-Phosphoadenylyl sulfate (R00509, EC 2.7.1.25). Catalysed by 3'-phosphoadenosine 5'-phosphosulfate synthase: Papss2, Papss1.
  2,5-Dioxopentanoate <=> 2-Oxoglutarate. 2,5-Dioxopentanoate + NADP+ + H2O <=> 2-Oxoglutarate + NADPH + H+ (R00264, EC 1.2.1.3). Catalysed by aldehyde dehydrogenase (NAD+): Aldh1b1, Aldh16a1, Aldh3a2, Aldh2.
  Phenylpyruvate <=> L-Phenylalanine. L-Phenylalanine + 2-Oxoglutarate <=> Phenylpyruvate + L-Glutamate (R00694, EC 2.6.1.1, 2.6.1.5). Catalysed by tyrosine aminotransferase: Tat; aspartate aminotransferase, cytoplasmic: Got1l1, Got1; aspartate aminotransferase, mitochondrial: Got2.
  alpha-D-Glucose 6-phosphate <=> D-Glucose 1-phosphate. D-Glucose 1-phosphate <=> alpha-D-Glucose 6-phosphate (R00959, EC 5.4.2.2). Catalysed by phosphoglucomutase: Pgm1; phosphoglucomutase / phosphopentomutase: Pgm2 (109685153).
  L-Glutamate 5-semialdehyde <=> L-Glutamate. L-Glutamate 5-semialdehyde + NADP+ + H2O <=> L-Glutamate + NADPH + H+ (R13148, EC 1.2.1.88). Catalysed by 1-pyrroline-5-carboxylate dehydrogenase: Aldh4a1 (109686242).
  D-Mannose 6-phosphate <=> 3-Deoxy-D-glycero-D-galacto-non-2-ulopyranosonate 9-phosphate. Phosphoenolpyruvate + D-Mannose 6-phosphate + H2O <=> 3-Deoxy-D-glycero-D-galacto-non-2-ulopyranosonate 9-phosphate + Orthophosphate (R11439, EC 2.5.1.132). Catalysed by sialic acid synthase: Nans.
  3-Deoxy-D-glycero-D-galacto-non-2-ulopyranosonate <=> CMP-3-deoxy-D-glycero-D-galacto-non-2-ulopyranosonate. CTP + 3-Deoxy-D-glycero-D-galacto-non-2-ulopyranosonate <=> Diphosphate + CMP-3-deoxy-D-glycero-D-galacto-non-2-ulopyranosonate (R11441, EC 2.7.7.92). Catalysed by N-acylneuraminate/3-deoxy-D-glycero-D-galacto-nononate cytidylyltransferase: Cmas.
  UDP-glucuronate <=> UDP-D-xylose. UDP-glucuronate <=> UDP-D-xylose + CO2 (R01384, EC 4.1.1.35). Catalysed by UDP-glucuronate decarboxylase: Uxs1 (109683293).
  myo-Inositol <=> D-Glucuronate. myo-Inositol + Oxygen <=> D-Glucuronate + H2O (R01184, EC 1.13.99.1). Catalysed by inositol oxygenase: Miox (109697373).
  N-Acetyl-D-glucosamine <=> N-Acetyl-D-glucosamine 6-phosphate. ATP + N-Acetyl-D-glucosamine <=> ADP + N-Acetyl-D-glucosamine 6-phosphate (R01201, EC 2.7.1.59). Catalysed by N-acetylglucosamine kinase: Nagk (109697380).
  L-Ornithine <=> Putrescine. L-Ornithine <=> Putrescine + CO2 (R00670, EC 4.1.1.17). Catalysed by ornithine decarboxylase: 109685956, Odc1 (109691695).
  Lc3Cer <=> Paragloboside. UDP-D-galactose + Lc3Cer <=> UDP + Paragloboside (R05977, EC 2.4.1.275, 2.4.1.-). Catalysed by beta-1,4-galactosyltransferase 1: B4galt1; beta-1,4-galactosyltransferase 2: B4galt2; beta-1,4-galactosyltransferase 3: 109689965, B4galt3; beta-1,4-galactosyltransferase 4: B4galt4 (109694543).
  Hexadecanoic acid <=> Palmitoyl-CoA. ATP + Hexadecanoic acid + CoA <=> AMP + Palmitoyl-CoA + Diphosphate (R01280, EC 6.2.1.3). Catalysed by long-chain-fatty-acid---CoA ligase: Acsl4 (109683213), Acsl5 (109688566), Acsl1 (109694085), Acsl6 (109697116), Acsl3 (109700827); long-chain-fatty-acid---CoA ligase: Acsbg1 (109682386), Acsbg2 (109688224), 109688225.
  Ubiquinone + NADH + H+ => Ubiquinol + NAD+. Ubiquinone + NADH + H+ + 4 H+ <=> Ubiquinol + NAD+ + 4 H+ (R11945, EC 7.1.1.2). Catalysed by NADH-ubiquinone oxidoreductase chain 1: ND1 (31082893); NADH-ubiquinone oxidoreductase chain 2: ND2 (31082897); NADH-ubiquinone oxidoreductase chain 3: ND3 (31082912); NADH-ubiquinone oxidoreductase chain 4: ND4 (31082915); NADH-ubiquinone oxidoreductase chain 4L: ND4L (31082914); NADH-ubiquinone oxidoreductase chain 5: ND5 (31082919); NADH dehydrogenase (ubiquinone) Fe-S protein 1: Ndufs1 (109697500); NADH dehydrogenase (ubiquinone) Fe-S protein 2: Ndufs2 (109693207); NADH dehydrogenase (ubiquinone) Fe-S protein 3: Ndufs3 (109696178); NADH dehydrogenase (ubiquinone) Fe-S protein 7: Ndufs7 (109691009); NADH dehydrogenase (ubiquinone) Fe-S protein 8: Ndufs8 (109692075); NADH dehydrogenase (ubiquinone) flavoprotein 1: Ndufv1 (109692322); NADH dehydrogenase (ubiquinone) flavoprotein 2: Ndufv2 (109699960).
  Ubiquinone + Succinate <=> Ubiquinol + Fumarate (R13223, EC 1.3.5.1). Catalysed by succinate dehydrogenase (ubiquinone) flavoprotein subunit: Sdha; succinate dehydrogenase (ubiquinone) iron-sulfur subunit: Sdhb.
  D-Ribose 5-phosphate <=> 5-Phospho-alpha-D-ribose 1-diphosphate. ATP + D-Ribose 5-phosphate <=> AMP + 5-Phospho-alpha-D-ribose 1-diphosphate (R01049, EC 2.7.6.1). Catalysed by ribose-phosphate pyrophosphokinase: Prps1 (109699075), Prps1l1 (109701319).
  (Glc)3 (GlcNAc)2 (Man)9 (PP-Dol)1 + Protein asparagine <=> Dolichyl diphosphate + (Glc)3 (GlcNAc)2 (Man)9 (Asn)1. Protein asparagine + G00008 <=> Dolichyl diphosphate + G00009 (R05976, EC 2.4.99.18). Catalysed by dolichyl-diphosphooligosaccharide---protein glycosyltransferase: Stt3b (109697850), Stt3a (109700304); dolichyl-diphosphooligosaccharide---protein glycosyltransferase subunit 1 (ribophorin I): Rpn1 (109696483); dolichyl-diphosphooligosaccharide---protein glycosyltransferase subunit 2 (ribophorin II): Rpn2 (109697811), 109702287; dolichyl-diphosphooligosaccharide---protein glycosyltransferase subunit DAD1/OST2: Dad1 (109697565); dolichyl-diphosphooligosaccharide---protein glycosyltransferase subunit DDOST/WBP1: Ddost (109689687).
  ADP + Orthophosphate <=> ATP + H2O. ATP + H2O <=> ADP + Orthophosphate (R00086, EC 3.6.1.15, 3.6.1.5, 3.6.1.-). Catalysed by adenosinetriphosphatase: Entpd2 (109697986); apyrase: Entpd8 (109687369), Entpd1 (109693654), Entpd3 (109695130); nucleoside-triphosphatase: 109698133, Ntpcr (109700555).
  Malonyl-[acyl-carrier protein] + Hexadecanoyl-[acp] <=> 3-Oxostearoyl-[acp]. Hexadecanoyl-[acp] + Malonyl-[acyl-carrier protein] <=> 3-Oxostearoyl-[acp] + Acyl-carrier protein + CO2 (R07762, EC 2.3.1.179, 2.3.1.199). Catalysed by 3-oxoacyl-[acyl-carrier-protein] synthase II: Oxsm; elongation of very long chain fatty acids protein 6: Elovl6 (109700926).
  Tetradecanoyl-[acp] <=> Tetradecanoic acid. Tetradecanoyl-[acp] + H2O <=> Acyl-carrier protein + Tetradecanoic acid (R08159, EC 3.1.2.14). Catalysed by fatty acid synthase, animal type: Fasn.
  Hexadecanoyl-[acp] <=> Hexadecanoic acid. Hexadecanoyl-[acp] + H2O <=> Acyl-carrier protein + Hexadecanoic acid (R01706, EC 2.3.1.85). Catalysed by fatty acid synthase, animal type: Fasn.
  Hexadecanoic acid <=> Palmitoyl-CoA. Palmitoyl-CoA + H2O <=> CoA + Hexadecanoic acid (R01274, EC 3.1.2.2, 3.1.2.22). Catalysed by acyl-coenzyme A thioesterase 1/2/4: 109688392, 109688393, 109688395, 109691363, 109691364; palmitoyl-protein thioesterase: Ppt2 (109690406), Ppt1 (109691574); acyl-coenzyme A thioesterase 7: Acot7 (109688362).
